A KEGG organism pathway
Organism: Variovorax sp. PAMC28562 (Prokaryotes > Bacteria > Betaproteobacteria > Variovorax) (part 4 of 8)
Projected from a reference pathway through KEGG orthologs, so not all of it need apply to this organism.

## Reaction sequence 57 (genes listed for only part of it)
2) Pyruvate <=> Phosphoenolpyruvate. ATP + Pyruvate + H2O <=> AMP + Phosphoenolpyruvate + Orthophosphate (R00199, EC 2.7.9.2). Catalysed by pyruvate, water dikinase: ppsA (H7F36_21020).
3) Phosphoenolpyruvate <=> Oxaloacetate. Orthophosphate + Oxaloacetate <=> H2O + Phosphoenolpyruvate + CO2 (R00345, EC 4.1.1.31). Catalysed by phosphoenolpyruvate carboxylase: ppc (H7F36_21965).
4) Oxaloacetate <=> (S)-Malate. Reaction R00342 (H7F36_21610), as in step 10 of reaction sequence 4.
5) (S)-Malate <=> Fumarate. Reaction R01082 (H7F36_19125, fumC), as in step 9 of reaction sequence 4.
6) Fumarate <=> Succinate. Reaction R02164 (H7F36_21630, H7F36_21635, sdhC, sdhD), as in step 8 of reaction sequence 4.
7) Succinate <=> Succinyl-CoA. Reaction R00405 (sucD, sucC), as in step 7 of reaction sequence 4.
8) Succinyl-CoA <=> Succinate semialdehyde. Reaction R09280. No gene is listed for this step.
9) Succinate semialdehyde <=> 4-Hydroxybutanoic acid. Reaction R09281. No gene is listed for this step.
10) 4-Hydroxybutanoic acid <=> 4-Hydroxybutyryl-CoA. Reaction R09279. No gene is listed for this step.
11) 4-Hydroxybutyryl-CoA <=> Crotonoyl-CoA. 4-Hydroxybutyryl-CoA <=> Crotonoyl-CoA + H2O (R10782, EC 4.2.1.120). Catalysed by 4-hydroxybutyryl-CoA dehydratase / vinylacetyl-CoA-Delta-isomerase: H7F36_20295.
12) Crotonoyl-CoA <=> (S)-3-Hydroxybutanoyl-CoA. Reaction R03026 (H7F36_01925), as in step 26 of reaction sequence 2.
13) (S)-3-Hydroxybutanoyl-CoA <=> Acetoacetyl-CoA. Reaction R01975 (H7F36_08690, H7F36_11410, H7F36_16600), as in step 27 of reaction sequence 2.
14) Acetoacetyl-CoA <=> Acetyl-CoA. Reaction R00238 (H7F36_02325, H7F36_07870, H7F36_20560, H7F36_20925, H7F36_03795, H7F36_08700, H7F36_16610), as in step 28 of reaction sequence 2.

## Reaction sequence 58 (genes listed for only part of it)
1) UDP-N-acetyl-alpha-D-glucosamine <=> UDP-3-O-(3-hydroxytetradecanoyl)-N-acetylglucosamine. (3R)-3-Hydroxytetradecanoyl-[acyl-carrier protein] + UDP-N-acetyl-alpha-D-glucosamine <=> Acyl-carrier protein + UDP-3-O-(3-hydroxytetradecanoyl)-N-acetylglucosamine (R04567, EC 2.3.1.129). Catalysed by UDP-N-acetylglucosamine acyltransferase: lpxA (H7F36_18720).
2) UDP-3-O-(3-hydroxytetradecanoyl)-N-acetylglucosamine <=> UDP-3-O-(3-hydroxytetradecanoyl)-D-glucosamine. UDP-3-O-(3-hydroxytetradecanoyl)-N-acetylglucosamine + H2O <=> UDP-3-O-(3-hydroxytetradecanoyl)-D-glucosamine + Acetate (R04587, EC 3.5.1.108). Catalysed by UDP-3-O-[3-hydroxymyristoyl] N-acetylglucosamine deacetylase: H7F36_09085.
3) UDP-3-O-(3-hydroxytetradecanoyl)-D-glucosamine <=> UDP-2,3-bis(3-hydroxytetradecanoyl)glucosamine. UDP-3-O-(3-hydroxytetradecanoyl)-D-glucosamine + (3R)-3-Hydroxytetradecanoyl-[acyl-carrier protein] <=> UDP-2,3-bis(3-hydroxytetradecanoyl)glucosamine + Acyl-carrier protein (R04550, EC 2.3.1.191). Catalysed by UDP-3-O-[3-hydroxymyristoyl] glucosamine N-acyltransferase: lpxD (H7F36_18730).
4) UDP-2,3-bis(3-hydroxytetradecanoyl)glucosamine <=> Lipid X. UDP-2,3-bis(3-hydroxytetradecanoyl)glucosamine + H2O <=> UMP + Lipid X (R04549, EC 3.6.1.54). Catalysed by UDP-2,3-diacylglucosamine hydrolase: H7F36_19700.
5) UDP-2,3-bis(3-hydroxytetradecanoyl)glucosamine + Lipid X <=> Lipid A disaccharide. UDP-2,3-bis(3-hydroxytetradecanoyl)glucosamine + Lipid X <=> UDP + Lipid A disaccharide (R04606, EC 2.4.1.182). Catalysed by lipid-A-disaccharide synthase: lpxB (H7F36_18715).
6) Lipid A disaccharide <=> 2,3,2'3'-Tetrakis(3-hydroxytetradecanoyl)-D-glucosaminyl-1,6-beta-D-glucosamine 1,4'-bisphosphate. ATP + Lipid A disaccharide <=> ADP + 2,3,2'3'-Tetrakis(3-hydroxytetradecanoyl)-D-glucosaminyl-1,6-beta-D-glucosamine 1,4'-bisphosphate (R04657, EC 2.7.1.130). Catalysed by tetraacyldisaccharide 4'-kinase: H7F36_18565.
7) 2,3,2'3'-Tetrakis(3-hydroxytetradecanoyl)-D-glucosaminyl-1,6-beta-D-glucosamine 1,4'-bisphosphate <=> 3-Deoxy-D-manno-octulosonyl-lipid IV(A). 2,3,2'3'-Tetrakis(3-hydroxytetradecanoyl)-D-glucosaminyl-1,6-beta-D-glucosamine 1,4'-bisphosphate + CMP-3-deoxy-D-manno-octulosonate <=> 3-Deoxy-D-manno-octulosonyl-lipid IV(A) + CMP (R04658, EC 2.4.99.12). Catalysed by 3-deoxy-D-manno-octulosonic-acid transferase: H7F36_12710.
8) 3-Deoxy-D-manno-octulosonyl-lipid IV(A) <=> KDO2-lipid IVA. 3-Deoxy-D-manno-octulosonyl-lipid IV(A) + CMP-3-deoxy-D-manno-octulosonate <=> KDO2-lipid IVA + CMP (R05074, EC 2.4.99.13). Catalysed by 3-deoxy-D-manno-octulosonic-acid transferase: H7F36_12710.
9) KDO2-lipid IVA <=> Lauroyl-KDO2-lipid IV(A). Dodecanoyl-[acyl-carrier protein] + KDO2-lipid IVA <=> Lauroyl-KDO2-lipid IV(A) + Acyl-carrier protein (R05146, EC 2.3.1.241). Catalysed by Kdo2-lipid IVA lauroyltransferase/acyltransferase: H7F36_09900, H7F36_09905.
10) Lauroyl-KDO2-lipid IV(A) <=> KDO2-lipid A. Reaction R05075. No gene is listed for this step.

## Reaction sequence 59 (genes listed for only part of it)
1) D-Ribulose 1,5-bisphosphate <=> 2-Phosphoglycolate + 3-Phospho-D-glycerate. Reaction R03140. No gene is listed for this step.
2) 2-Phosphoglycolate <=> Glycolate. 2-Phosphoglycolate + H2O <=> Glycolate + Orthophosphate (R01334, EC 3.1.3.18). Catalysed by phosphoglycolate phosphatase: gph (H7F36_00840), H7F36_21870.
3) Glycolate + Oxygen <=> Glyoxylate + Hydrogen peroxide (R00475, EC 1.1.3.15). Catalysed by glycolate dehydrogenase FAD-linked subunit: H7F36_07430, H7F36_17405; glycolate dehydrogenase FAD-binding subunit: glcE (H7F36_06420); glycolate dehydrogenase iron-sulfur subunit: glcF (H7F36_06425).
4) Hydrogen peroxide => Oxygen. 2 Hydrogen peroxide <=> Oxygen + 2 H2O (R00009, EC 1.11.1.6). Catalysed by catalase: H7F36_03340, H7F36_11205, H7F36_20060.
5) From the product of step 3: Glyoxylate + L-Glutamate <=> 2-Oxoglutarate + Glycine. Glycine + 2-Oxoglutarate <=> Glyoxylate + L-Glutamate (R00372, EC 2.6.1.44, 2.6.1.-). Catalysed by alanine-glyoxylate transaminase / serine-glyoxylate transaminase / serine-pyruvate transaminase: H7F36_17690; 2-aminoadipate transaminase: H7F36_02530, H7F36_18900.
- Alternative to step 5: Glyoxylate <=> Glycine. L-Alanine + Glyoxylate <=> Pyruvate + Glycine (R00369, EC 2.6.1.44, 2.6.1.-). Catalysed by alanine-glyoxylate transaminase / serine-glyoxylate transaminase / serine-pyruvate transaminase: H7F36_17690; 2-aminoadipate transaminase: H7F36_02530, H7F36_18900.
6) Glycine <=> L-Serine. 5,10-Methylenetetrahydrofolate + Glycine + H2O <=> Tetrahydrofolate + L-Serine (R00945, EC 2.1.2.1). Catalysed by glycine hydroxymethyltransferase: H7F36_19725.
7) L-Serine + Glyoxylate <=> Hydroxypyruvate + Glycine (R00588, EC 2.6.1.45). Catalysed by alanine-glyoxylate transaminase / serine-glyoxylate transaminase / serine-pyruvate transaminase: H7F36_17690.
8) Hydroxypyruvate <=> D-Glycerate. D-Glycerate + NAD+ <=> Hydroxypyruvate + NADH + H+ (R01388, EC 1.1.1.81). Catalysed by glyoxylate/hydroxypyruvate/2-ketogluconate reductase: H7F36_17270, H7F36_21205; glyoxylate/hydroxypyruvate reductase: H7F36_01045, H7F36_02260, H7F36_05165. Alternatively: D-Glycerate + NADP+ <=> Hydroxypyruvate + NADPH + H+ (R01392, EC 1.1.1.79, 1.1.1.81). Catalysed by glyoxylate/hydroxypyruvate/2-ketogluconate reductase: H7F36_17270, H7F36_21205; glyoxylate/hydroxypyruvate reductase: H7F36_01045, H7F36_02260, H7F36_05165.
9) D-Glycerate <=> 3-Phospho-D-glycerate. Reaction R01514. No gene is listed for this step.
10) From the product of step 7: Glycine <=> Ammonia. Reaction R01221 (gcvP, lpdA, gcvT, gcvH), as in step 4 of reaction sequence 36.

## Reaction sequence 60 (genes listed for only part of it)
1) Malonyl-[acyl-carrier protein] <=> Malonyl-[acp] methyl ester. S-Adenosyl-L-methionine + Malonyl-[acyl-carrier protein] <=> S-Adenosyl-L-homocysteine + Malonyl-[acp] methyl ester (R09543, EC 2.1.1.197). Catalysed by malonyl-CoA O-methyltransferase: H7F36_01450.
2) Malonyl-[acp] methyl ester <=> 3-Ketoglutaryl-[acp] methyl ester. Malonyl-[acp] methyl ester + Malonyl-[acyl-carrier protein] <=> 3-Ketoglutaryl-[acp] methyl ester + CO2 + Acyl-carrier protein (R10115, EC 2.3.1.179, 2.3.1.41). Catalysed by 3-oxoacyl-[acyl-carrier-protein] synthase I: H7F36_06540; 3-oxoacyl-[acyl-carrier-protein] synthase II: H7F36_05745, H7F36_18315, fabF.
3) 3-Ketoglutaryl-[acp] methyl ester <=> 3-Hydroxyglutaryl-[acp] methyl ester. 3-Ketoglutaryl-[acp] methyl ester + NADPH + H+ <=> 3-Hydroxyglutaryl-[acp] methyl ester + NADP+ (R10116, EC 1.1.1.100). Catalysed by 3-oxoacyl-[acyl-carrier protein] reductase: H7F36_00515, H7F36_04405, H7F36_17185, H7F36_17350, fabG.
4) 3-Hydroxyglutaryl-[acp] methyl ester <=> Enoylglutaryl-[acp] methyl ester. 3-Hydroxyglutaryl-[acp] methyl ester <=> Enoylglutaryl-[acp] methyl ester + H2O (R10117, EC 4.2.1.59). Catalysed by 3-hydroxyacyl-[acyl-carrier-protein] dehydratase: fabZ.
5) Enoylglutaryl-[acp] methyl ester <=> Glutaryl-[acp] methyl ester. Enoylglutaryl-[acp] methyl ester + NADPH + H+ <=> Glutaryl-[acp] methyl ester + NADP+ (R10118, EC 1.3.1.10). Catalysed by enoyl-[acyl-carrier protein] reductase I: fabI.
6) Glutaryl-[acp] methyl ester <=> 3-Ketopimeloyl-[acp] methyl ester. Glutaryl-[acp] methyl ester + Malonyl-[acyl-carrier protein] <=> 3-Ketopimeloyl-[acp] methyl ester + CO2 + Acyl-carrier protein (R10119, EC 2.3.1.179, 2.3.1.41). Catalysed by 3-oxoacyl-[acyl-carrier-protein] synthase I: H7F36_06540; 3-oxoacyl-[acyl-carrier-protein] synthase II: H7F36_05745, H7F36_18315, fabF.
7) 3-Ketopimeloyl-[acp] methyl ester <=> 3-Hydroxypimeloyl-[acp] methyl ester. 3-Ketopimeloyl-[acp] methyl ester + NADPH + H+ <=> 3-Hydroxypimeloyl-[acp] methyl ester + NADP+ (R10120, EC 1.1.1.100). Catalysed by 3-oxoacyl-[acyl-carrier protein] reductase: H7F36_00515, H7F36_04405, H7F36_17185, H7F36_17350, fabG.
8) 3-Hydroxypimeloyl-[acp] methyl ester <=> Enoylpimeloyl-[acp] methyl ester. 3-Hydroxypimeloyl-[acp] methyl ester <=> Enoylpimeloyl-[acp] methyl ester + H2O (R10121, EC 4.2.1.59). Catalysed by 3-hydroxyacyl-[acyl-carrier-protein] dehydratase: fabZ.
9) Enoylpimeloyl-[acp] methyl ester <=> Pimeloyl-[acyl-carrier protein] methyl ester. Enoylpimeloyl-[acp] methyl ester + NADPH + H+ <=> Pimeloyl-[acyl-carrier protein] methyl ester + NADP+ (R10122, EC 1.3.1.10). Catalysed by enoyl-[acyl-carrier protein] reductase I: fabI.
10) Pimeloyl-[acyl-carrier protein] methyl ester <=> Pimeloyl-[acyl-carrier protein]. Reaction R09725. No gene is listed for this step.

## Reaction sequence 61 (genes listed for only part of it)
1) L-Aspartate <=> 4-Phospho-L-aspartate. Reaction R00480 (H7F36_19660), as in step 1 of reaction sequence 11.
2) 4-Phospho-L-aspartate <=> L-Aspartate 4-semialdehyde. Reaction R02291 (asd), as in step 2 of reaction sequence 11.
3) L-Aspartate 4-semialdehyde <=> L-Homoserine. Reaction R01773 (H7F36_20965), as in step 3 of reaction sequence 21. Alternatively: Reaction R01775 (H7F36_20965), as in step 3 of reaction sequence 21.
4) L-Homoserine <=> O-Succinyl-L-homoserine. Succinyl-CoA + L-Homoserine <=> CoA + O-Succinyl-L-homoserine (R01777, EC 2.3.1.46). Catalysed by homoserine O-acetyltransferase/O-succinyltransferase: H7F36_05490, H7F36_14215, H7F36_19965.
5) O-Succinyl-L-homoserine <=> L-Cystathionine. Reaction R03260. No gene is listed for this step.
6) From the product of step 3: L-Homoserine <=> O-Phospho-L-homoserine. Reaction R01771 (H7F36_11840), as in step 4 of reaction sequence 21.
7) O-Phospho-L-homoserine <=> L-Cystathionine. Reaction R13363. No gene is listed for this step.
8) L-Cystathionine <=> L-Homocysteine. L-Cystathionine + H2O <=> L-Homocysteine + Ammonia + Pyruvate (R01286, EC 4.4.1.13). Catalysed by cysteine-S-conjugate beta-lyase: H7F36_15385.
9) L-Homocysteine <=> L-Methionine. 5-Methyltetrahydrofolate + L-Homocysteine <=> Tetrahydrofolate + L-Methionine (R00946, EC 2.1.1.13). Catalysed by 5-methyltetrahydrofolate--homocysteine methyltransferase: H7F36_06270, metH (H7F36_06295).

## Reaction sequence 62 (genes listed for only part of it)
1) D-Glyceraldehyde 3-phosphate + Pyruvate <=> 1-Deoxy-D-xylulose 5-phosphate. Pyruvate + D-Glyceraldehyde 3-phosphate <=> 1-Deoxy-D-xylulose 5-phosphate + CO2 (R05636, EC 2.2.1.7). Catalysed by 1-deoxy-D-xylulose-5-phosphate synthase: dxs (H7F36_11900).
2) 1-Deoxy-D-xylulose 5-phosphate <=> 2-C-Methyl-D-erythritol 4-phosphate. 2-C-Methyl-D-erythritol 4-phosphate + NADP+ <=> 1-Deoxy-D-xylulose 5-phosphate + NADPH + H+ (R05688, EC 1.1.1.267). Catalysed by 1-deoxy-D-xylulose-5-phosphate reductoisomerase: H7F36_18750.
3) 2-C-Methyl-D-erythritol 4-phosphate <=> 4-(Cytidine 5'-diphospho)-2-C-methyl-D-erythritol. 2-C-Methyl-D-erythritol 4-phosphate + CTP <=> 4-(Cytidine 5'-diphospho)-2-C-methyl-D-erythritol + Diphosphate (R05633, EC 2.7.7.60). Catalysed by 2-C-methyl-D-erythritol 4-phosphate cytidylyltransferase: H7F36_18870.
4) 4-(Cytidine 5'-diphospho)-2-C-methyl-D-erythritol <=> 2-Phospho-4-(cytidine 5'-diphospho)-2-C-methyl-D-erythritol. 4-(Cytidine 5'-diphospho)-2-C-methyl-D-erythritol + ATP <=> 2-Phospho-4-(cytidine 5'-diphospho)-2-C-methyl-D-erythritol + ADP (R05634, EC 2.7.1.148). Catalysed by 4-diphosphocytidyl-2-C-methyl-D-erythritol kinase: ispE (H7F36_01260).
5) 2-Phospho-4-(cytidine 5'-diphospho)-2-C-methyl-D-erythritol <=> 2-C-Methyl-D-erythritol 2,4-cyclodiphosphate. 2-Phospho-4-(cytidine 5'-diphospho)-2-C-methyl-D-erythritol <=> 2-C-Methyl-D-erythritol 2,4-cyclodiphosphate + CMP (R05637, EC 4.6.1.12). Catalysed by 2-C-methyl-D-erythritol 2,4-cyclodiphosphate synthase: H7F36_18865.
6) 2-C-Methyl-D-erythritol 2,4-cyclodiphosphate <=> 1-Hydroxy-2-methyl-2-butenyl 4-diphosphate. 2-C-Methyl-D-erythritol 2,4-cyclodiphosphate + 2 Reduced ferredoxin <=> 1-Hydroxy-2-methyl-2-butenyl 4-diphosphate + H2O + 2 Oxidized ferredoxin (R08689, EC 1.17.7.1). Catalysed by (E)-4-hydroxy-3-methylbut-2-enyl-diphosphate synthase: ispG (H7F36_20195). Alternatively: 1-Hydroxy-2-methyl-2-butenyl 4-diphosphate + H2O + Oxidized flavodoxin <=> 2-C-Methyl-D-erythritol 2,4-cyclodiphosphate + Reduced flavodoxin (R10859, EC 1.17.7.3). Catalysed by (E)-4-hydroxy-3-methylbut-2-enyl-diphosphate synthase: ispG.
7) 1-Hydroxy-2-methyl-2-butenyl 4-diphosphate <=> Isopentenyl diphosphate. 1-Hydroxy-2-methyl-2-butenyl 4-diphosphate + 2 Reduced ferredoxin + 2 H+ <=> Isopentenyl diphosphate + 2 Oxidized ferredoxin + H2O (R05884, EC 1.17.7.4). Catalysed by 4-hydroxy-3-methylbut-2-en-1-yl diphosphate reductase: ispH (H7F36_10800).
8) Isopentenyl diphosphate <=> Dimethylallyl diphosphate. Reaction R01123. No gene is listed for this step.

## Reaction sequence 63 (genes listed for only part of it)
1) Phenylacetic acid <=> Phenylacetyl-CoA. ATP + Phenylacetic acid + CoA <=> AMP + Diphosphate + Phenylacetyl-CoA (R02539, EC 6.2.1.30). Catalysed by phenylacetate-CoA ligase: paaF (H7F36_04500).
2) Phenylacetyl-CoA <=> 2-(1,2-Epoxy-1,2-dihydrophenyl)acetyl-CoA. Phenylacetyl-CoA + Oxygen + NADPH + H+ <=> 2-(1,2-Epoxy-1,2-dihydrophenyl)acetyl-CoA + H2O + NADP+ (R09838, EC 1.14.13.149). Catalysed by ring-1,2-phenylacetyl-CoA epoxidase subunit PaaA: paaA (H7F36_04495); ring-1,2-phenylacetyl-CoA epoxidase subunit PaaB: paaB (H7F36_04490); ring-1,2-phenylacetyl-CoA epoxidase subunit PaaC: paaC (H7F36_04485); ring-1,2-phenylacetyl-CoA epoxidase subunit PaaD: paaJ (H7F36_04480); ring-1,2-phenylacetyl-CoA epoxidase subunit PaaE: paaK (H7F36_04475).
3) 2-(1,2-Epoxy-1,2-dihydrophenyl)acetyl-CoA <=> 2-Oxepin-2(3H)-ylideneacetyl-CoA (R09837, EC 5.3.3.18). Catalysed by 2-(1,2-epoxy-1,2-dihydrophenyl)acetyl-CoA isomerase: H7F36_03800, H7F36_04510.
4) 2-Oxepin-2(3H)-ylideneacetyl-CoA <=> 3-Oxo-5,6-dehydrosuberyl-CoA semialdehyde. Reaction R09836. No gene is listed for this step.
5) 3-Oxo-5,6-dehydrosuberyl-CoA semialdehyde <=> 3-Oxo-5,6-dehydrosuberyl-CoA. Reaction R09820. No gene is listed for this step.
6) 3-Oxo-5,6-dehydrosuberyl-CoA <=> 5-Carboxy-2-pentenoyl-CoA. 3-Oxo-5,6-dehydrosuberyl-CoA + CoA <=> 5-Carboxy-2-pentenoyl-CoA + Acetyl-CoA (R09839, EC 2.3.1.223). Catalysed by 2-(1,2-epoxy-1,2-dihydrophenyl)acetyl-CoA isomerase: H7F36_03800, H7F36_04510.
7) 5-Carboxy-2-pentenoyl-CoA <=> (3S)-3-Hydroxyadipyl-CoA. 5-Carboxy-2-pentenoyl-CoA + H2O <=> (3S)-3-Hydroxyadipyl-CoA (R06942, EC 4.2.1.17). Catalysed by enoyl-CoA hydratase: H7F36_01925.
8) (3S)-3-Hydroxyadipyl-CoA <=> 3-Oxoadipyl-CoA. (3S)-3-Hydroxyadipyl-CoA + NAD+ <=> 3-Oxoadipyl-CoA + NADH + H+ (R06941, EC 1.1.1.157). Catalysed by 3-hydroxybutyryl-CoA dehydrogenase: H7F36_08175, H7F36_17245, H7F36_18615.
9) 3-Oxoadipyl-CoA <=> Succinyl-CoA. Succinyl-CoA + Acetyl-CoA <=> CoA + 3-Oxoadipyl-CoA (R00829, EC 2.3.1.16). Catalysed by acetyl-CoA acyltransferase: H7F36_03795, H7F36_08700, H7F36_16610.

## Reaction sequence 64
1) L-Glutamine <=> Carbamoyl phosphate. 2 ATP + L-Glutamine + HCO3- + H2O <=> 2 ADP + Orthophosphate + L-Glutamate + Carbamoyl phosphate (R00575, EC 6.3.5.5). Catalysed by carbamoyl-phosphate synthase large subunit: carB (H7F36_18695); carbamoyl-phosphate synthase small subunit: carA (H7F36_18700).
2) Carbamoyl phosphate <=> N-Carbamoyl-L-aspartate. Carbamoyl phosphate + L-Aspartate <=> Orthophosphate + N-Carbamoyl-L-aspartate (R01397, EC 2.1.3.2). Catalysed by aspartate carbamoyltransferase catalytic subunit: H7F36_01755, H7F36_14675.
3) N-Carbamoyl-L-aspartate <=> (S)-Dihydroorotate. (S)-Dihydroorotate + H2O <=> N-Carbamoyl-L-aspartate (R01993, EC 3.5.2.3). Catalysed by dihydroorotase: H7F36_01750, pyrC (H7F36_08855).
4) (S)-Dihydroorotate <=> Orotate. (S)-Dihydroorotate + Quinone <=> Orotate + Hydroquinone (R01868, EC 1.3.5.2). Catalysed by dihydroorotate dehydrogenase: H7F36_20375.
5) Orotate + 5-Phospho-alpha-D-ribose 1-diphosphate <=> Orotidine 5'-phosphate. Orotidine 5'-phosphate + Diphosphate <=> Orotate + 5-Phospho-alpha-D-ribose 1-diphosphate (R01870, EC 2.4.2.10). Catalysed by orotate phosphoribosyltransferase: pyrE (H7F36_06675).
6) Orotidine 5'-phosphate <=> UMP. Orotidine 5'-phosphate <=> UMP + CO2 (R00965, EC 4.1.1.23). Catalysed by orotidine-5'-phosphate decarboxylase: pyrF (H7F36_04535).

## Reaction sequence 65 (genes listed for only part of it)
1) L-Leucine <=> 4-Methyl-2-oxopentanoate. L-Leucine + 2-Oxoglutarate <=> 4-Methyl-2-oxopentanoate + L-Glutamate (R01090, EC 2.6.1.42). Catalysed by branched-chain amino acid aminotransferase: H7F36_06495.
2) 4-Methyl-2-oxopentanoate + Enzyme N6-(lipoyl)lysine => [Dihydrolipoyllysine-residue (2-methylpropanoyl)transferase] S-(3-methylbutanoyl)dihydrolipoyllysine. Reaction R07601 then R07602. No gene is listed for this step.
3) [Dihydrolipoyllysine-residue (2-methylpropanoyl)transferase] S-(3-methylbutanoyl)dihydrolipoyllysine <=> 3-Methylbutanoyl-CoA + Enzyme N6-(dihydrolipoyl)lysine. Reaction R04097. No gene is listed for this step.
4) Enzyme N6-(dihydrolipoyl)lysine <=> Enzyme N6-(lipoyl)lysine. Reaction R07618 (lpdA), as in step 6 of reaction sequence 4.
5) From the product of step 3: 3-Methylbutanoyl-CoA <=> 3-Methylcrotonyl-CoA. 3-Methylbutanoyl-CoA + FAD <=> 3-Methylcrotonyl-CoA + FADH2 (R04095, EC 1.3.8.4, 1.3.8.7). Catalysed by acyl-CoA dehydrogenase: H7F36_07715, H7F36_11435, H7F36_18635, H7F36_19960; isovaleryl-CoA dehydrogenase: H7F36_02290.
6) 3-Methylcrotonyl-CoA <=> 3-Methylglutaconyl-CoA. ATP + 3-Methylcrotonyl-CoA + HCO3- <=> ADP + Orthophosphate + 3-Methylglutaconyl-CoA (R04138, EC 6.4.1.4). Catalysed by 3-methylcrotonyl-CoA carboxylase alpha subunit: H7F36_02265; 3-methylcrotonyl-CoA carboxylase beta subunit: H7F36_02280.
7) 3-Methylglutaconyl-CoA <=> (S)-3-Hydroxy-3-methylglutaryl-CoA. (S)-3-Hydroxy-3-methylglutaryl-CoA <=> 3-Methylglutaconyl-CoA + H2O (R02085, EC 4.2.1.18). Catalysed by methylglutaconyl-CoA hydratase: H7F36_02275.
8) (S)-3-Hydroxy-3-methylglutaryl-CoA <=> Acetoacetate. (S)-3-Hydroxy-3-methylglutaryl-CoA <=> Acetyl-CoA + Acetoacetate (R01360, EC 4.1.3.4). Catalysed by hydroxymethylglutaryl-CoA lyase: H7F36_02255, H7F36_03545.

## Reaction sequence 66 (genes listed for only part of it)
1) Chorismate <=> 4-Hydroxybenzoate. 4-Hydroxybenzoate + Pyruvate <=> Chorismate (R01302, EC 4.1.3.40). Catalysed by chorismate lyase / 3-hydroxybenzoate synthase: H7F36_18290.
2) 4-Hydroxybenzoate + all-trans-Polyprenyl diphosphate <=> 4-Hydroxy-3-polyprenylbenzoate. all-trans-Polyprenyl diphosphate + 4-Hydroxybenzoate <=> 4-Hydroxy-3-polyprenylbenzoate + Diphosphate (R05000, EC 2.5.1.39). Catalysed by 4-hydroxybenzoate polyprenyltransferase: ubiA (H7F36_07600).
3) 4-Hydroxy-3-polyprenylbenzoate <=> 2-Polyprenylphenol. Reaction R04985. No gene is listed for this step.
4) 2-Polyprenylphenol <=> 2-Polyprenyl-6-hydroxyphenol. Reaction R08768. No gene is listed for this step.
5) 2-Polyprenyl-6-hydroxyphenol <=> 2-Polyprenyl-6-methoxyphenol. 2-Polyprenyl-6-hydroxyphenol + S-Adenosyl-L-methionine <=> 2-Polyprenyl-6-methoxyphenol + S-Adenosyl-L-homocysteine (R08769, EC 2.1.1.222). Catalysed by 2-polyprenyl-6-hydroxyphenyl methylase / 3-demethylubiquinone-9 3-methyltransferase: ubiG (H7F36_12205).
6) 2-Polyprenyl-6-methoxyphenol <=> 2-Methoxy-6-all-trans-polyprenyl-1,4-benzoquinol. Reaction R12658. No gene is listed for this step.
7) 2-Methoxy-6-all-trans-polyprenyl-1,4-benzoquinol <=> 5-Methoxy-2-methyl-3-(all-trans-polyprenyl)benzene-1,4-diol. S-Adenosyl-L-methionine + 2-Methoxy-6-all-trans-polyprenyl-1,4-benzoquinol <=> S-Adenosyl-L-homocysteine + 5-Methoxy-2-methyl-3-(all-trans-polyprenyl)benzene-1,4-diol (R09737, EC 2.1.1.201). Catalysed by demethylmenaquinone methyltransferase / 2-methoxy-6-polyprenyl-1,4-benzoquinol methylase: ubiE (H7F36_10445).
8) 5-Methoxy-2-methyl-3-(all-trans-polyprenyl)benzene-1,4-diol <=> 3-Demethylubiquinol. 5-Methoxy-2-methyl-3-(all-trans-polyprenyl)benzene-1,4-diol + Reduced acceptor + Oxygen <=> 3-Demethylubiquinol + Acceptor + H2O (R12067, EC 1.14.99.60). Catalysed by 3-demethoxyubiquinol 3-hydroxylase: coq7 (H7F36_09645).
9) 3-Demethylubiquinol <=> Ubiquinol. S-Adenosyl-L-methionine + 3-Demethylubiquinol <=> S-Adenosyl-L-homocysteine + Ubiquinol (R12657, EC 2.1.1.64). Catalysed by 2-polyprenyl-6-hydroxyphenyl methylase / 3-demethylubiquinone-9 3-methyltransferase: ubiG.

## Reaction sequence 67 (genes listed for only part of it)
1) Sulfur-carrier protein <=> Adenylyl-[sulfur-carrier protein]. Reaction R07459. No gene is listed for this step.
2) Adenylyl-[sulfur-carrier protein] <=> Thiocarboxy-[sulfur-carrier protein]. Reaction R07461. No gene is listed for this step.
3) New starting compound: Glycine <=> Iminoglycine. Glycine + Oxygen <=> Iminoglycine + Hydrogen peroxide (R07463, EC 1.4.3.19). Catalysed by glycine oxidase: H7F36_21305.
4) 1-Deoxy-D-xylulose 5-phosphate + Iminoglycine + Thiocarboxy-[sulfur-carrier protein] <=> 2-[(2R,5Z)-2-Carboxy-4-methylthiazol-5(2H)-ylidene]ethyl phosphate. 1-Deoxy-D-xylulose 5-phosphate + Iminoglycine + Thiocarboxy-[sulfur-carrier protein] <=> 2-[(2R,5Z)-2-Carboxy-4-methylthiazol-5(2H)-ylidene]ethyl phosphate + Sulfur-carrier protein + 2 H2O (R10247, EC 2.8.1.10). Catalysed by thiazole synthase: H7F36_21295.
5) 2-[(2R,5Z)-2-Carboxy-4-methylthiazol-5(2H)-ylidene]ethyl phosphate <=> 2-(2-Carboxy-4-methylthiazol-5-yl)ethyl phosphate. Reaction R09977. No gene is listed for this step.
6) New starting compound: Aminoimidazole ribotide <=> 4-Amino-2-methyl-5-(phosphooxymethyl)pyrimidine. Aminoimidazole ribotide + S-Adenosyl-L-methionine <=> 4-Amino-2-methyl-5-(phosphooxymethyl)pyrimidine + 5'-Deoxyadenosine + L-Methionine + Formate + CO (R03472, EC 4.1.99.17). Catalysed by phosphomethylpyrimidine synthase: thiC (H7F36_21310).
7) 4-Amino-2-methyl-5-(phosphooxymethyl)pyrimidine <=> 4-Amino-5-hydroxymethyl-2-methylpyrimidine diphosphate. ATP + 4-Amino-2-methyl-5-(phosphooxymethyl)pyrimidine <=> ADP + 4-Amino-5-hydroxymethyl-2-methylpyrimidine diphosphate (R04509, EC 2.7.4.7). Catalysed by hydroxymethylpyrimidine/phosphomethylpyrimidine kinase: H7F36_01825; hydroxymethylpyrimidine kinase / phosphomethylpyrimidine kinase / thiamine-phosphate diphosphorylase: H7F36_21290.
8) 4-Amino-5-hydroxymethyl-2-methylpyrimidine diphosphate + 2-(2-Carboxy-4-methylthiazol-5-yl)ethyl phosphate <=> Thiamin monophosphate. 4-Amino-5-hydroxymethyl-2-methylpyrimidine diphosphate + 2-(2-Carboxy-4-methylthiazol-5-yl)ethyl phosphate <=> Thiamin monophosphate + Diphosphate + CO2 (R10712, EC 2.5.1.3). Catalysed by hydroxymethylpyrimidine kinase / phosphomethylpyrimidine kinase / thiamine-phosphate diphosphorylase: H7F36_21290.
9) Thiamin monophosphate <=> Thiamin diphosphate. ATP + Thiamin monophosphate <=> ADP + Thiamin diphosphate (R00617, EC 2.7.4.16). Catalysed by thiamine-monophosphate kinase: thiL (H7F36_03390).

## Reaction sequence 68 (genes listed for only part of it)
1) GTP <=> Formamidopyrimidine nucleoside triphosphate. Reaction R00428 (H7F36_10495), as in step 1 of reaction sequence 3.
2) Formamidopyrimidine nucleoside triphosphate <=> 2,5-Diaminopyrimidine nucleoside triphosphate. Reaction R05046 (H7F36_10495), as in step 2 of reaction sequence 3.
3) 2,5-Diaminopyrimidine nucleoside triphosphate <=> 2,5-Diamino-6-(5'-triphosphoryl-3',4'-trihydroxy-2'-oxopentyl)-amino-4-oxopyrimidine. Reaction R05048 (H7F36_10495), as in step 3 of reaction sequence 3.
4) 2,5-Diamino-6-(5'-triphosphoryl-3',4'-trihydroxy-2'-oxopentyl)-amino-4-oxopyrimidine <=> 7,8-Dihydroneopterin 3'-triphosphate. Reaction R04639 (H7F36_10495), as in step 4 of reaction sequence 3.
5) 7,8-Dihydroneopterin 3'-triphosphate <=> 6-Carboxy-5,6,7,8-tetrahydropterin. Reaction R09959. No gene is listed for this step.
6) 6-Carboxy-5,6,7,8-tetrahydropterin <=> 7-Carboxy-7-carbaguanine. Reaction R10002. No gene is listed for this step.
7) 7-Carboxy-7-carbaguanine <=> 7-Cyano-7-carbaguanine. 2 ATP + Ammonia + 7-Carboxy-7-carbaguanine <=> 2 AMP + 2 Diphosphate + 7-Cyano-7-carbaguanine (R09978, EC 6.3.4.20). Catalysed by 7-cyano-7-deazaguanine synthase: queC (H7F36_09555).
8) 7-Cyano-7-carbaguanine <=> 7-Aminomethyl-7-carbaguanine. 7-Aminomethyl-7-carbaguanine + 2 NADP+ <=> 7-Cyano-7-carbaguanine + 2 NADPH + 2 H+ (R07605, EC 1.7.1.13). Catalysed by 7-cyano-7-deazaguanine reductase: queF (H7F36_00285).

## Reaction sequence 69 (genes listed for only part of it)
1) D-Erythrose 4-phosphate <=> 4-Phospho-D-erythronate. Reaction R01825. No gene is listed for this step.
2) 4-Phospho-D-erythronate <=> 2-Oxo-3-hydroxy-4-phosphobutanoate. Reaction R04210. No gene is listed for this step.
3) 2-Oxo-3-hydroxy-4-phosphobutanoate <=> O-Phospho-4-hydroxy-L-threonine. O-Phospho-4-hydroxy-L-threonine + 2-Oxoglutarate <=> 2-Oxo-3-hydroxy-4-phosphobutanoate + L-Glutamate (R05085, EC 2.6.1.52). Catalysed by phosphoserine aminotransferase: serC.
4) O-Phospho-4-hydroxy-L-threonine <=> 2-Amino-3-oxo-4-phosphonooxybutyrate. O-Phospho-4-hydroxy-L-threonine + NAD+ <=> 2-Amino-3-oxo-4-phosphonooxybutyrate + NADH + H+ (R05681, EC 1.1.1.262). Catalysed by 4-hydroxythreonine-4-phosphate dehydrogenase: pdxA (H7F36_10180).
5) 2-Amino-3-oxo-4-phosphonooxybutyrate <=> 3-Amino-2-oxopropyl phosphate. 2-Amino-3-oxo-4-phosphonooxybutyrate <=> 3-Amino-2-oxopropyl phosphate + CO2 (R07406, EC 1.1.1.262). Catalysed by 4-hydroxythreonine-4-phosphate dehydrogenase: pdxA.
6) 3-Amino-2-oxopropyl phosphate <=> Pyridoxine phosphate. 3-Amino-2-oxopropyl phosphate + 1-Deoxy-D-xylulose 5-phosphate <=> Pyridoxine phosphate + Orthophosphate + 2 H2O (R05838, EC 2.6.99.2). Catalysed by pyridoxine 5-phosphate synthase: H7F36_21745.
7) Pyridoxine phosphate <=> Pyridoxal phosphate. Pyridoxine phosphate + Oxygen <=> Hydrogen peroxide + Pyridoxal phosphate (R00278, EC 1.4.3.5). Catalysed by pyridoxamine 5'-phosphate oxidase: pdxH (H7F36_12780).

## Reaction sequence 70 (genes listed for only part of it)
1) L-Tryptophan <=> L-Formylkynurenine. L-Tryptophan + Oxygen <=> L-Formylkynurenine (R00678, EC 1.13.11.11). Catalysed by tryptophan 2,3-dioxygenase: kynA (H7F36_21510).
2) L-Formylkynurenine <=> L-Kynurenine. L-Formylkynurenine + H2O <=> Formate + L-Kynurenine (R01959, EC 3.5.1.9). Catalysed by arylformamidase: kynB (H7F36_21500).
3) L-Kynurenine <=> 3-Hydroxy-L-kynurenine. Reaction R01960. No gene is listed for this step.
4) 3-Hydroxy-L-kynurenine <=> 3-Hydroxyanthranilate. 3-Hydroxy-L-kynurenine + H2O <=> 3-Hydroxyanthranilate + L-Alanine (R02668, EC 3.7.1.3). Catalysed by kynureninase: kynU (H7F36_21505).
5) 3-Hydroxyanthranilate <=> 2-Amino-3-carboxymuconate semialdehyde. Reaction R02665. No gene is listed for this step.
6) 2-Amino-3-carboxymuconate semialdehyde <=> Quinolinate. Quinolinate + H2O <=> 2-Amino-3-carboxymuconate semialdehyde (R04293). Non-enzymatic.
7) Quinolinate <=> Nicotinate D-ribonucleotide. Reaction R03348. No gene is listed for this step.
8) Nicotinate D-ribonucleotide <=> Deamino-NAD+. ATP + Nicotinate D-ribonucleotide <=> Diphosphate + Deamino-NAD+ (R03005, EC 2.7.7.1, 2.7.7.18). Catalysed by nicotinate-nucleotide adenylyltransferase: nadD (H7F36_18265); bifunctional NMN adenylyltransferase/nudix hydrolase: H7F36_01695.
9) Deamino-NAD+ <=> NAD+. ATP + Deamino-NAD+ + L-Glutamine + H2O <=> AMP + Diphosphate + NAD+ + L-Glutamate (R00257, EC 6.3.5.1). Catalysed by NAD+ synthase (glutamine-hydrolysing): H7F36_12610.

## Reaction sequence 71 (genes listed for only part of it)
1) Oxaloacetate + Propanoyl-CoA <=> 2-Methylcitrate. Reaction R00931. No gene is listed for this step.
2) 2-Methylcitrate <=> 2-Methyl-trans-aconitate. Reaction R11263. No gene is listed for this step.
3) 2-Methyl-trans-aconitate <=> (Z)-But-2-ene-1,2,3-tricarboxylate. Reaction R11264. No gene is listed for this step.
4) (Z)-But-2-ene-1,2,3-tricarboxylate <=> (2S,3R)-3-Hydroxybutane-1,2,3-tricarboxylate. (2S,3R)-3-Hydroxybutane-1,2,3-tricarboxylate <=> (Z)-But-2-ene-1,2,3-tricarboxylate + H2O (R04425, EC 4.2.1.99). Catalysed by aconitate hydratase 2 / 2-methylisocitrate dehydratase: H7F36_21595; aconitate hydratase A / 2-methylisocitrate dehydratase: H7F36_21560.
5) (2S,3R)-3-Hydroxybutane-1,2,3-tricarboxylate <=> Succinate. (2S,3R)-3-Hydroxybutane-1,2,3-tricarboxylate <=> Pyruvate + Succinate (R00409, EC 4.1.3.30). Catalysed by isocitrate/methylisocitrate lyase: aceA.
6) Succinate <=> Fumarate. Reaction R02164 (H7F36_21630, H7F36_21635, sdhC, sdhD), as in step 8 of reaction sequence 4.
7) Fumarate <=> (S)-Malate. Reaction R01082 (H7F36_19125, fumC), as in step 9 of reaction sequence 4.
8) (S)-Malate <=> Oxaloacetate. Reaction R00342 (H7F36_21610), as in step 10 of reaction sequence 4.

## Reaction sequence 72 (genes listed for only part of it)
1) L-Glutamate <=> 4-Aminobutanoate. Reaction R00261. No gene is listed for this step.
2) 4-Aminobutanoate <=> Succinate semialdehyde. 4-Aminobutanoate + 2-Oxoglutarate <=> Succinate semialdehyde + L-Glutamate (R01648, EC 2.6.1.19). Catalysed by 4-aminobutyrate aminotransferase: H7F36_14900. Alternatively: 4-Aminobutanoate + Pyruvate <=> Succinate semialdehyde + L-Alanine (R10178, EC 2.6.1.96). Catalysed by 4-aminobutyrate---pyruvate transaminase: H7F36_05160.

This pathway is Metabolic pathways - Variovorax sp. PAMC28562.
KEGG pathway vax01100
